A KEGG organism pathway
Organism: Drosophila willistoni (Eukaryotes > Animals > Insects > Diptera)
Derived from the reference map by orthology, which does not show that the pathway is active here.

[Reaction sequence 1]
1. D-Fructose 6-phosphate => D-Glucosamine 6-phosphate. L-Glutamine + D-Fructose 6-phosphate <=> L-Glutamate + D-Glucosamine 6-phosphate (R00768, EC 2.6.1.16). Catalysed by glutamine---fructose-6-phosphate transaminase (isomerizing): Gfat2 (6646906), 6650953.
2. D-Glucosamine 6-phosphate => N-Acetyl-D-glucosamine 6-phosphate. Acetyl-CoA + D-Glucosamine 6-phosphate <=> CoA + N-Acetyl-D-glucosamine 6-phosphate (R02058, EC 2.3.1.4). Catalysed by glucosamine-phosphate N-acetyltransferase: Gnpnat (6647623).
3. N-Acetyl-D-glucosamine 6-phosphate <=> N-Acetyl-alpha-D-glucosamine 1-phosphate (R08193, EC 5.4.2.3). Catalysed by phosphoacetylglucosamine mutase: nst (6645107), 6652253.
4. N-Acetyl-alpha-D-glucosamine 1-phosphate => UDP-N-acetyl-alpha-D-glucosamine. UTP + N-Acetyl-alpha-D-glucosamine 1-phosphate <=> Diphosphate + UDP-N-acetyl-alpha-D-glucosamine (R00416, EC 2.7.7.23). Catalysed by UDP-N-acetylglucosamine/UDP-N-acetylgalactosamine diphosphorylase: mmy (6646715).

[Reaction sequence 2]
1. alpha-D-Glucose => alpha-D-Glucose 6-phosphate. ATP + alpha-D-Glucose <=> ADP + alpha-D-Glucose 6-phosphate (R01786, EC 2.7.1.1). Catalysed by hexokinase: 6640618, Hex-A (6644599), 6645577, Hex-t2 (6650479), Hex-t1 (6651289).
2. alpha-D-Glucose 6-phosphate => D-Glucose 1-phosphate. D-Glucose 1-phosphate <=> alpha-D-Glucose 6-phosphate (R00959, EC 5.4.2.2). Catalysed by phosphoglucomutase: Pgm1 (6639068), Pgm2a (6652286); phosphoglucomutase / phosphopentomutase: 6652276.
3. D-Glucose 1-phosphate => UDP-glucose. UTP + D-Glucose 1-phosphate <=> Diphosphate + UDP-glucose (R00289, EC 2.7.7.9). Catalysed by UTP--glucose-1-phosphate uridylyltransferase: UGP (6646513).

[Reaction sequence 3]
1. D-Mannose => D-Mannose 6-phosphate. ATP + D-Mannose <=> ADP + D-Mannose 6-phosphate (R01326, EC 2.7.1.1). Catalysed by hexokinase: 6640618, Hex-A, 6645577, Hex-t2, Hex-t1.
2. D-Mannose 6-phosphate <=> D-Mannose 1-phosphate (R01818, EC 5.4.2.8). Catalysed by phosphomannomutase: Pmm2 (6642956).
3. D-Mannose 1-phosphate => GDP-mannose. GTP + D-Mannose 1-phosphate <=> Diphosphate + GDP-mannose (R00885, EC 2.7.7.13). Catalysed by mannose-1-phosphate guanylyltransferase: Gmppa (6646154), Gmppb (6650625).

[Reaction sequence 4]
1. GDP-mannose => GDP-4-dehydro-6-deoxy-D-mannose. GDP-mannose <=> GDP-4-dehydro-6-deoxy-D-mannose + H2O (R00888, EC 4.2.1.47). Catalysed by GDPmannose 4,6-dehydratase: Gmd (6644304).
2. GDP-4-dehydro-6-deoxy-D-mannose => GDP-L-fucose. GDP-L-fucose + NADP+ <=> GDP-4-dehydro-6-deoxy-D-mannose + NADPH + H+ (R05692, EC 1.1.1.271). Catalysed by GDP-L-fucose synthase: Gmer (6638388).

[Reaction sequence 5 (genes listed for only part of it)]
1. UDP-N-acetyl-alpha-D-glucosamine => N-Acetyl-D-mannosamine. Reaction R00414. No gene is listed for this step.
2. N-Acetyl-D-mannosamine => N-Acetyl-D-mannosamine 6-phosphate. Reaction R02705. No gene is listed for this step.
3. N-Acetyl-D-mannosamine 6-phosphate => N-Acetylneuraminate 9-phosphate. N-Acetylneuraminate 9-phosphate + Orthophosphate <=> N-Acetyl-D-mannosamine 6-phosphate + Phosphoenolpyruvate + H2O (R04435, EC 2.5.1.56, 2.5.1.57). Catalysed by sialic acid synthase: NANS (6650267).
4. N-Acetylneuraminate 9-phosphate => N-Acetylneuraminate. N-Acetylneuraminate 9-phosphate + H2O <=> N-Acetylneuraminate + Orthophosphate (R01805, EC 3.1.3.29). Catalysed by N-acylneuraminate-9-phosphatase: 6648677.
5. N-Acetylneuraminate <=> CMP-N-acetylneuraminate. CTP + N-Acetylneuraminate <=> Diphosphate + CMP-N-acetylneuraminate (R01117, EC 2.7.7.43). Catalysed by N-acylneuraminate/3-deoxy-D-glycero-D-galacto-nononate cytidylyltransferase: Csas (6643060).
6. CMP-N-acetylneuraminate <=> CMP-N-glycoloylneuraminate. Reaction R01115. No gene is listed for this step.

[Reaction sequence 6 (genes listed for only part of it)]
1. UDP-glucose => UDP-glucuronate. UDP-glucose + H2O + 2 NAD+ <=> UDP-glucuronate + 2 NADH + 2 H+ (R00286, EC 1.1.1.22). Catalysed by UDPglucose 6-dehydrogenase: sgl (6638753).
2. UDP-glucuronate => UDP-D-xylose. UDP-glucuronate <=> UDP-D-xylose + CO2 (R01384, EC 4.1.1.35). Catalysed by UDP-glucuronate decarboxylase: Uxs (6645232).
3. UDP-D-xylose <=> UDP-L-arabinose. Reaction R01473. No gene is listed for this step.

[Further reactions]
* D-Fructose 6-phosphate <=> D-Mannose 6-phosphate. D-Mannose 6-phosphate <=> D-Fructose 6-phosphate (R00772, EC 5.3.1.8). Catalysed by mannose-6-phosphate isomerase: Mpi (6646960).
* N-Acetyl-alpha-D-galactosamine 1-phosphate => UDP-N-acetyl-D-galactosamine. UTP + N-Acetyl-alpha-D-galactosamine 1-phosphate <=> Diphosphate + UDP-N-acetyl-D-galactosamine (R10183, EC 2.7.7.83). Catalysed by UDP-N-acetylglucosamine/UDP-N-acetylgalactosamine diphosphorylase: mmy.
* D-Mannose 6-phosphate => 3-Deoxy-D-glycero-D-galacto-non-2-ulopyranosonate 9-phosphate. Phosphoenolpyruvate + D-Mannose 6-phosphate + H2O <=> 3-Deoxy-D-glycero-D-galacto-non-2-ulopyranosonate 9-phosphate + Orthophosphate (R11439, EC 2.5.1.132). Catalysed by sialic acid synthase: NANS.
* 3-Deoxy-D-glycero-D-galacto-non-2-ulopyranosonate => CMP-3-deoxy-D-glycero-D-galacto-non-2-ulopyranosonate. CTP + 3-Deoxy-D-glycero-D-galacto-non-2-ulopyranosonate <=> Diphosphate + CMP-3-deoxy-D-glycero-D-galacto-non-2-ulopyranosonate (R11441, EC 2.7.7.92). Catalysed by N-acylneuraminate/3-deoxy-D-glycero-D-galacto-nononate cytidylyltransferase: Csas.
* myo-Inositol => D-Glucuronate. myo-Inositol + Oxygen <=> D-Glucuronate + H2O (R01184, EC 1.13.99.1). Catalysed by inositol oxygenase: 6645210, 6645212.
* N-Acetyl-D-glucosamine => N-Acetyl-D-glucosamine 6-phosphate. ATP + N-Acetyl-D-glucosamine <=> ADP + N-Acetyl-D-glucosamine 6-phosphate (R01201, EC 2.7.1.59). Catalysed by N-acetylglucosamine kinase: 6647473.
* alpha-D-Galactose 1-phosphate => UDP-alpha-D-galactose. UDP-glucose + alpha-D-Galactose 1-phosphate <=> D-Glucose 1-phosphate + UDP-alpha-D-galactose (R00955, EC 2.7.7.12). Catalysed by UDPglucose--hexose-1-phosphate uridylyltransferase: Galt (6643619).
* UDP-glucose <=> UDP-alpha-D-galactose (R00291, EC 5.1.3.2). Catalysed by UDP-glucose 4-epimerase: Gale (6639014).
* alpha-D-Glucose 6-phosphate <=> D-Fructose 6-phosphate (R13199, EC 5.3.1.9). Catalysed by glucose-6-phosphate isomerase: Pgi (6640037).
* D-Fructose => D-Fructose 6-phosphate. ATP + D-Fructose <=> ADP + D-Fructose 6-phosphate (R00760, EC 2.7.1.1). Catalysed by hexokinase: 6640618, Hex-A, 6645577, Hex-t2, Hex-t1.
* D-Glucosamine => D-Glucosamine 6-phosphate. ATP + D-Glucosamine <=> ADP + D-Glucosamine 6-phosphate (R01961, EC 2.7.1.1). Catalysed by hexokinase: 6640618, Hex-A, 6645577, Hex-t2, Hex-t1.
* N-Acetyl-D-galactosamine => N-Acetyl-alpha-D-galactosamine 1-phosphate. N-Acetyl-D-galactosamine + ATP <=> N-Acetyl-alpha-D-galactosamine 1-phosphate + ADP (R08967, EC 2.7.1.157). Catalysed by N-acetylgalactosamine kinase: Galk (6646317).

The pathway described above: Biosynthesis of nucleotide sugars - Drosophila willistoni
KEGG pathway dwi01250
Class: Pathway map

[Modules complete in this genome]
* UDP-Glc biosynthesis, Glc => UDP-Glc (M00549)
* UDP-GlcNAc biosynthesis, eukaryotes, Fru-6P => UDP-GlcNAc (M00892)
* GDP-L-Fuc biosynthesis, GDP-Man => GDP-L-Fuc (M01016)
* UDP-GlcNAc biosynthesis, GlcNAc => UDP-GlcNAc (M01003)
* GDP-Man biosynthesis, Man => GDP-Man (M01015)
* GDP-Man biosynthesis, Fru-6P => GDP-Man (M01000)
